Reactions with no subsystem in Enterococcus faecalis SF339
Subsystem of AGORA2 Enterococcus faecalis SF339, a genome-scale metabolic model of Enterococcus faecalis SF339, version 2.01. It holds 11 reactions and 10 genes.

- ADP [cytosol] + 4 H+ [extracellular space] + phosphate [cytosol] => ATP [cytosol] + H2O [cytosol] + 3 H+ [cytosol]. ATP synthase (four protons for one ATP) (EC 3.6.3.14), encoded by WOG_RS15720 and unknown gene and WOG_RS15715 and unknown gene and WOG_RS15725 and unknown gene and WOG_RS15710 and WOG_RS15705 and unknown gene.
- 2 H+ [cytosol] + 0.5 O2 [cytosol] + Ubiquinol-8 [cytosol] => H2O [cytosol] + 2 H+ [extracellular space] + Ubiquinone-8 [cytosol]. cytochrome oxidase bd (ubiquinol-8: 2 protons) (EC 1.10.3.14), encoded by 1169305.3.1926_19.peg or 1169305.3.1927.peg.
- Reduced ferredoxin + NADP+ => Oxidized ferredoxin + H+ + NADPH in the cytosol. frdo (EC 1.18.1.2), no gene assigned.
- Hydrogen [cytosol] + 2 H+ [cytosol] + Ubiquinone-8 [cytosol] => 2 H+ [extracellular space] + Ubiquinol-8 [cytosol]. hydrogenase (ubiquinone-8: 2 protons) (EC 1.12.99.6), encoded by unknown genes and WOG_RS13560 and unknown gene.
- H+ + NADH + Ubiquinone-8 => NAD+ + Ubiquinol-8 in the cytosol. NADH dehydrogenase (ubiquinone-8 ) (EC 1.6.5.3), encoded by WOG_RS06430 or WOG_RS13530.
- 2 H+ [cytosol] + Menaquinol 8 [cytosol] + 0.5 O2 [cytosol] => H2O [cytosol] + 2 H+ [extracellular space] + Menaquinone 8 [cytosol]. cytochrome oxidase bd (menaquinol-8: 2 protons) (EC 1.10.3.12), encoded by 1169305.3.1926_19.peg or 1169305.3.1927.peg.
- H+ + Menaquinone 8 + NADH => Menaquinol 8 + NAD+ in the cytosol. NADH dehydrogenase (menaquinone-8 & 0 protons) (EC 1.6.5.3), encoded by WOG_RS06430 or WOG_RS13530.
- H+ + Menaquinol 8 + Trimethylamine N-oxide => H2O + Menaquinone 8 + trimethylamine in the cytosol. Trimethylamine N-oxide reductase (menaquinol 8) (EC 1.6.6.9), no gene assigned.
- 0.0079397 10-Formyltetrahydrofolate + 0.0079397 2-Demethylmenaquinone 8 + 0.0079397 5-Methyltetrahydrofolate + 0.0079397 acyl carrier protein + 0.0018061 Peptidoglycan polymer (n subunits) + 0.0079397 Adenosylcobalamin + 0.0018061 Anteisoheptadecanoyllipoteichoic acid (n=24), linked, unsubstituted + 0.0018061 Anteisoheptadecanoyllipoteichoic acid (n=24), linked, N-acetyl-D-glucosamine + 0.0018061 Anteisoheptadecanoyllipoteichoic acid (n=24), linked, D-alanine substituted + 0.0018061 Anteisoheptadecanoyllipoteichoic acid (n=24), linked, glucose substituted + 0.26756 L-alanine + 0.0079397 S-Adenosyl-L-methionine + 0.1934 L-arginine + 0.14833 L-asparagine + 0.14833 L-aspartate + 41.2914 ATP + 0.0079397 calcium(2+) + 0.0079397 Chloride + 0.0085871 cardiolipin (tetraoctadecanoyl, n-C18:0) + 0.0085871 cardiolipin (14-methyl-hexadecanoyl, anteiso-C17) + 0.0085871 cardiolipin (15-methyl-hexadecanoyl, iso-C17) + 0.0079397 CoA + 0.0079397 Co2+ + 0.026124 CTP + 0.0079397 Cu2+ + 0.056954 L-cysteine + 0.016798 dATP + 0.010079 dCTP + 0.010079 dGTP + DNA replication + 0.016798 dTTP + 0.0079397 FAD + 0.0079397 Fe2+ + 0.0079397 Fe3+ + 0.261 L-glutamine + 0.261 L-glutamate + 0.40933 Glycine + 0.0018061 glycerol teichoic acid (n=45), linked, unsubstituted + 0.0018061 glycerol teichoic acid (n=45), linked, D-ala substituted + 0.0018061 glycerol teichoic acid (n=45), linked, glucose substituted + 0.0079397 Reduced glutathione + 0.042403 GTP + 41.257 H+ + 0.081948 L-histidine + 0.0018061 Isoheptadecanoyllipoteichoic acid (n=24), linked, unsubstituted + 0.0018061 Isoheptadecanoyllipoteichoic acid (n=24), linked, N-acetyl-D-glucosamine + 0.0018061 Isoheptadecanoyllipoteichoic acid (n=24), linked, D-alanine substituted + 0.0018061 Isoheptadecanoyllipoteichoic acid (n=24), linked, glucose substituted + 0.27043 L-isoleucine + 0.0079397 potassium + 0.34746 L-leucine + 0.3237 L-lysine + 0.1135 L-methionine + 0.0079397 magnesium + 0.0079397 Mn2+ + 0.0079397 Menaquinone 8 + 0.0079397 NAD+ + 0.0079397 NADP+ + 0.0085871 phosphatidylethanolamine (dioctadecanoyl, n-C18:0) + 0.0085871 Phosphatidylethanolamine (14-methyl-hexadecanoyl, anteiso-C17) + 0.0085871 Phosphatidylethanolamine (15-methyl-hexadecanoyl, iso-C17) + 0.0085871 Phosphatidylglycerol (dioctadecanoyl, n-C18:0) + 0.0085871 Phosphatidylglycerol (14-methyl-hexadecanoyl, anteiso-C17) + 0.0085871 Phosphatidylglycerol (15-methyl-hexadecanoyl, iso-C17) + 0.17619 L-phenylalanine + 0.0079397 Protoheme + 0.16103 L-proline + Protein biosynthesis + 0.0079397 Putrescine + 0.0079397 Pyridoxal 5-phosphate + 0.0079397 Ubiquinone-8 + 0.0079397 Riboflavin + RNA transcription + 0.21675 L-serine + 0.0079397 Siroheme + 0.0079397 sulfate + 0.0079397 Spermidine + 0.0018061 Stearoyllipoteichoic acid (n=24), linked, unsubstituted + 0.0018061 Stearoyllipoteichoic acid (n=24), linked, N-acetyl-D-glucosamine + 0.0018061 Stearoyllipoteichoic acid (n=24), linked, D-alanine substituted + 0.0018061 Stearoyllipoteichoic acid (n=24), linked, glucose substituted + 0.0018061 minor teichoic acid (acetylgalactosamine glucose phosphate, n=30) + 0.0079397 5,6,7,8-Tetrahydrofolate + 0.0079397 Thiamine diphosphate + 0.18684 L-threonine + 0.054496 L-tryptophan + 0.11104 L-tyrosine + 0.0018061 Undecaprenyl diphosphate + 0.028225 UTP + 0.30772 L-valine + 0.0079397 Zinc => 0.0072242 Peptidoglycan polymer (n-1 subunits) + 41.257 ADP + 0.0079397 apoprotein + Produced biomass + 0.0079397 Cobinamide + 0.0079397 5,6-Dimethylbenzimidazole + 45.354 H2O + 41.2491 phosphate + 0.1849 Diphosphate in the cytosol. bio1, no gene assigned.
- 2-Demethylmenaquinone 8 + H+ + NADH => 2-Demethylmenaquinol 8 + NAD+ in the cytosol. NADH dehydrogenase (demethylmenaquinone-8 & 0 protons) (EC 1.6.5.3), encoded by WOG_RS13530 or WOG_RS06430.
- 2-Demethylmenaquinol 8 + H+ + Trimethylamine N-oxide => 2-Demethylmenaquinone 8 + H2O + trimethylamine in the cytosol. Trimethylamine N-oxide reductase (demethylmenaquinol 8) (EC 1.6.6.9), no gene assigned.

Genes: WOG_RS15720, WOG_RS15715, WOG_RS15725, WOG_RS15710, WOG_RS15705, 1169305.3.1926_19.peg, 1169305.3.1927.peg, WOG_RS13560, WOG_RS06430, WOG_RS13530